Pathway: Fatty acid metabolism - Streptococcus pyogenes MGAS10270 (serotype M2)
KEGG pathway sph01212
Organism: Streptococcus pyogenes MGAS10270 (serotype M2) (Prokaryotes > Bacteria > Bacilli > Streptococcus)
The steps and any description are KEGG's general ones. This genome's genes are matched to them by orthology.
Class: Pathway map

Fatty acid biosynthesis, elongation (module M00083, complete in this genome):
(1) Acetyl-[acyl-carrier protein] + Malonyl-[acyl-carrier protein] => Acetoacetyl-[acp]. Acetyl-[acyl-carrier protein] + Malonyl-[acyl-carrier protein] <=> Acetoacetyl-[acp] + CO2 + Acyl-carrier protein (R04355, EC 2.3.1.179). Catalysed by 3-oxoacyl-[acyl-carrier-protein] synthase II: fabF (MGAS10270_Spy1557).
(2) Acetoacetyl-[acp] => (3R)-3-Hydroxybutanoyl-[acyl-carrier protein]. (3R)-3-Hydroxybutanoyl-[acyl-carrier protein] + NADP+ <=> Acetoacetyl-[acp] + NADPH + H+ (R04533, EC 1.1.1.100). Catalysed by 3-oxoacyl-[acyl-carrier protein] reductase: MGAS10270_Spy0362, MGAS10270_Spy1558.
(3) (3R)-3-Hydroxybutanoyl-[acyl-carrier protein] => But-2-enoyl-[acyl-carrier protein]. (3R)-3-Hydroxybutanoyl-[acyl-carrier protein] <=> But-2-enoyl-[acyl-carrier protein] + H2O (R04428, EC 4.2.1.59). Catalysed by 3-hydroxyacyl-[acyl-carrier-protein] dehydratase: fabZ (MGAS10270_Spy1555).
(4) But-2-enoyl-[acyl-carrier protein] => Butyryl-[acp]. Butyryl-[acp] + NAD+ <=> But-2-enoyl-[acyl-carrier protein] + NADH + H+ (R04429, EC 1.3.1.9). Catalysed by enoyl-[acyl-carrier protein] reductase II: fabK (MGAS10270_Spy1560).
(5) Butyryl-[acp] + Malonyl-[acyl-carrier protein] => 3-Oxohexanoyl-[acp]. Butyryl-[acp] + Malonyl-[acyl-carrier protein] <=> 3-Oxohexanoyl-[acp] + CO2 + Acyl-carrier protein (R04952, EC 2.3.1.179). Catalysed by 3-oxoacyl-[acyl-carrier-protein] synthase II: fabF.
(6) 3-Oxohexanoyl-[acp] => (3R)-3-Hydroxyhexanoyl-[acyl-carrier protein]. (3R)-3-Hydroxyhexanoyl-[acyl-carrier protein] + NADP+ <=> 3-Oxohexanoyl-[acp] + NADPH + H+ (R04953, EC 1.1.1.100). Catalysed by 3-oxoacyl-[acyl-carrier protein] reductase: MGAS10270_Spy0362, MGAS10270_Spy1558.
(7) (3R)-3-Hydroxyhexanoyl-[acyl-carrier protein] => trans-Hex-2-enoyl-[acp]. (3R)-3-Hydroxyhexanoyl-[acyl-carrier protein] <=> trans-Hex-2-enoyl-[acp] + H2O (R04954, EC 4.2.1.59). Catalysed by 3-hydroxyacyl-[acyl-carrier-protein] dehydratase: fabZ.
(8) trans-Hex-2-enoyl-[acp] => Hexanoyl-[acp]. Hexanoyl-[acp] + NAD+ <=> trans-Hex-2-enoyl-[acp] + NADH + H+ (R04955, EC 1.3.1.9). Catalysed by enoyl-[acyl-carrier protein] reductase II: fabK.
(9) Hexanoyl-[acp] + Malonyl-[acyl-carrier protein] => 3-Oxooctanoyl-[acp]. Hexanoyl-[acp] + Malonyl-[acyl-carrier protein] <=> 3-Oxooctanoyl-[acp] + CO2 + Acyl-carrier protein (R04957, EC 2.3.1.179). Catalysed by 3-oxoacyl-[acyl-carrier-protein] synthase II: fabF.
(10) 3-Oxooctanoyl-[acp] => (3R)-3-Hydroxyoctanoyl-[acyl-carrier protein]. (3R)-3-Hydroxyoctanoyl-[acyl-carrier protein] + NADP+ <=> 3-Oxooctanoyl-[acp] + NADPH + H+ (R04536, EC 1.1.1.100). Catalysed by 3-oxoacyl-[acyl-carrier protein] reductase: MGAS10270_Spy0362, MGAS10270_Spy1558.
(11) (3R)-3-Hydroxyoctanoyl-[acyl-carrier protein] => trans-Oct-2-enoyl-[acp]. (3R)-3-Hydroxyoctanoyl-[acyl-carrier protein] <=> trans-Oct-2-enoyl-[acp] + H2O (R04537, EC 4.2.1.59). Catalysed by 3-hydroxyacyl-[acyl-carrier-protein] dehydratase: fabZ.
(12) trans-Oct-2-enoyl-[acp] => Octanoyl-[acp]. Octanoyl-[acp] + NAD+ <=> trans-Oct-2-enoyl-[acp] + NADH + H+ (R04958, EC 1.3.1.9). Catalysed by enoyl-[acyl-carrier protein] reductase II: fabK.
(13) Octanoyl-[acp] + Malonyl-[acyl-carrier protein] => 3-Oxodecanoyl-[acp]. Octanoyl-[acp] + Malonyl-[acyl-carrier protein] <=> 3-Oxodecanoyl-[acp] + CO2 + Acyl-carrier protein (R04960, EC 2.3.1.179). Catalysed by 3-oxoacyl-[acyl-carrier-protein] synthase II: fabF.
(14) 3-Oxodecanoyl-[acp] => (3R)-3-Hydroxydecanoyl-[acyl-carrier protein]. (3R)-3-Hydroxydecanoyl-[acyl-carrier protein] + NADP+ <=> 3-Oxodecanoyl-[acp] + NADPH (R04534, EC 1.1.1.100). Catalysed by 3-oxoacyl-[acyl-carrier protein] reductase: MGAS10270_Spy0362, MGAS10270_Spy1558.
(15) (3R)-3-Hydroxydecanoyl-[acyl-carrier protein] => trans-Dec-2-enoyl-[acp]. (3R)-3-Hydroxydecanoyl-[acyl-carrier protein] <=> trans-Dec-2-enoyl-[acp] + H2O (R04535, EC 4.2.1.59). Catalysed by 3-hydroxyacyl-[acyl-carrier-protein] dehydratase: fabZ.
(16) trans-Dec-2-enoyl-[acp] => Decanoyl-[acp]. Decanoyl-[acp] + NAD+ <=> trans-Dec-2-enoyl-[acp] + NADH + H+ (R04961, EC 1.3.1.9). Catalysed by enoyl-[acyl-carrier protein] reductase II: fabK.
(17) Decanoyl-[acp] + Malonyl-[acyl-carrier protein] => 3-Oxododecanoyl-[acp]. Decanoyl-[acp] + Malonyl-[acyl-carrier protein] <=> 3-Oxododecanoyl-[acp] + CO2 + Acyl-carrier protein (R04963, EC 2.3.1.179). Catalysed by 3-oxoacyl-[acyl-carrier-protein] synthase II: fabF.
(18) 3-Oxododecanoyl-[acp] => (3R)-3-Hydroxydodecanoyl-[acyl-carrier protein]. (3R)-3-Hydroxydodecanoyl-[acyl-carrier protein] + NADP+ <=> 3-Oxododecanoyl-[acp] + NADPH + H+ (R04964, EC 1.1.1.100). Catalysed by 3-oxoacyl-[acyl-carrier protein] reductase: MGAS10270_Spy0362, MGAS10270_Spy1558.
(19) (3R)-3-Hydroxydodecanoyl-[acyl-carrier protein] => trans-Dodec-2-enoyl-[acp]. (3R)-3-Hydroxydodecanoyl-[acyl-carrier protein] <=> trans-Dodec-2-enoyl-[acp] + H2O (R04965, EC 4.2.1.59). Catalysed by 3-hydroxyacyl-[acyl-carrier-protein] dehydratase: fabZ.
(20) trans-Dodec-2-enoyl-[acp] => Dodecanoyl-[acyl-carrier protein]. Dodecanoyl-[acyl-carrier protein] + NAD+ <=> trans-Dodec-2-enoyl-[acp] + NADH + H+ (R04724, EC 1.3.1.9). Catalysed by enoyl-[acyl-carrier protein] reductase II: fabK.
(21) Dodecanoyl-[acyl-carrier protein] + Malonyl-[acyl-carrier protein] => 3-Oxotetradecanoyl-[acp]. Dodecanoyl-[acyl-carrier protein] + Malonyl-[acyl-carrier protein] <=> 3-Oxotetradecanoyl-[acp] + CO2 + Acyl-carrier protein (R04726, EC 2.3.1.179). Catalysed by 3-oxoacyl-[acyl-carrier-protein] synthase II: fabF.
(22) 3-Oxotetradecanoyl-[acp] => (3R)-3-Hydroxytetradecanoyl-[acyl-carrier protein]. (3R)-3-Hydroxytetradecanoyl-[acyl-carrier protein] + NADP+ <=> 3-Oxotetradecanoyl-[acp] + NADPH + H+ (R04566, EC 1.1.1.100). Catalysed by 3-oxoacyl-[acyl-carrier protein] reductase: MGAS10270_Spy0362, MGAS10270_Spy1558.
(23) (3R)-3-Hydroxytetradecanoyl-[acyl-carrier protein] => trans-Tetradec-2-enoyl-[acp]. (3R)-3-Hydroxytetradecanoyl-[acyl-carrier protein] <=> trans-Tetradec-2-enoyl-[acp] + H2O (R04568, EC 4.2.1.59). Catalysed by 3-hydroxyacyl-[acyl-carrier-protein] dehydratase: fabZ.
(24) trans-Tetradec-2-enoyl-[acp] => Tetradecanoyl-[acp]. Tetradecanoyl-[acp] + NAD+ <=> trans-Tetradec-2-enoyl-[acp] + NADH + H+ (R04966, EC 1.3.1.9). Catalysed by enoyl-[acyl-carrier protein] reductase II: fabK.
(25) Tetradecanoyl-[acp] + Malonyl-[acyl-carrier protein] => 3-Oxohexadecanoyl-[acp]. Tetradecanoyl-[acp] + Malonyl-[acyl-carrier protein] <=> 3-Oxohexadecanoyl-[acp] + CO2 + Acyl-carrier protein (R04968, EC 2.3.1.179). Catalysed by 3-oxoacyl-[acyl-carrier-protein] synthase II: fabF.
(26) 3-Oxohexadecanoyl-[acp] => (3R)-3-Hydroxypalmitoyl-[acyl-carrier protein]. (3R)-3-Hydroxypalmitoyl-[acyl-carrier protein] + NADP+ <=> 3-Oxohexadecanoyl-[acp] + NADPH + H+ (R04543, EC 1.1.1.100). Catalysed by 3-oxoacyl-[acyl-carrier protein] reductase: MGAS10270_Spy0362, MGAS10270_Spy1558.
(27) (3R)-3-Hydroxypalmitoyl-[acyl-carrier protein] => trans-Hexadec-2-enoyl-[acp]. (3R)-3-Hydroxypalmitoyl-[acyl-carrier protein] <=> trans-Hexadec-2-enoyl-[acp] + H2O (R04544, EC 4.2.1.59). Catalysed by 3-hydroxyacyl-[acyl-carrier-protein] dehydratase: fabZ.
(28) trans-Hexadec-2-enoyl-[acp] => Hexadecanoyl-[acp]. Hexadecanoyl-[acp] + NAD+ <=> trans-Hexadec-2-enoyl-[acp] + NADH + H+ (R04969, EC 1.3.1.9). Catalysed by enoyl-[acyl-carrier protein] reductase II: fabK.

Fatty acid biosynthesis, initiation (module M00082, complete in this genome):
(1) Acetyl-CoA => Malonyl-CoA. ATP + Acetyl-CoA + HCO3- <=> ADP + Orthophosphate + Malonyl-CoA (R00742, EC 6.4.1.2). Catalysed by acetyl-CoA carboxylase, biotin carboxylase subunit: accC (MGAS10270_Spy1553), MGAS10270_Spy1554; acetyl-CoA carboxylase carboxyl transferase subunit alpha: accD (MGAS10270_Spy1551); acetyl-CoA carboxylase carboxyl transferase subunit beta: accA (MGAS10270_Spy1552); acetyl-CoA carboxylase biotin carboxyl carrier protein: accB (MGAS10270_Spy1556).
(2) Malonyl-CoA => Malonyl-[acyl-carrier protein]. Malonyl-CoA + Acyl-carrier protein <=> CoA + Malonyl-[acyl-carrier protein] (R01626, EC 2.3.1.39). Catalysed by [acyl-carrier-protein] S-malonyltransferase: fabD (MGAS10270_Spy1559).
(3) From the substrate of step 1: Acetyl-CoA => Acetyl-[acyl-carrier protein]. Reaction R01624. No gene is listed for this step.
(4) Acetyl-[acyl-carrier protein] + Malonyl-[acyl-carrier protein] => Acetoacetyl-[acp]. Reaction R04355 (fabF), as in step 1 of module M00083.
  Alternative to steps 3-4: Acetyl-CoA + Malonyl-[acyl-carrier protein] => Acetoacetyl-[acp]. Acetyl-CoA + Malonyl-[acyl-carrier protein] <=> Acetoacetyl-[acp] + CoA + CO2 (R10707, EC 2.3.1.180). Catalysed by 3-oxoacyl-[acyl-carrier-protein] synthase III: fabH (MGAS10270_Spy1562).

Further reactions:
  3-Oxohexanoyl-CoA <=> Butanoyl-CoA + Acetyl-CoA. Acetyl-CoA + Butanoyl-CoA <=> CoA + 3-Oxohexanoyl-CoA (R01177, EC 2.3.1.9). Catalysed by acetyl-CoA C-acetyltransferase: MGAS10270_Spy0121, MGAS10270_Spy0433, atoB (MGAS10270_Spy1461).
  Acetoacetyl-CoA <=> Acetyl-CoA. 2 Acetyl-CoA <=> CoA + Acetoacetyl-CoA (R00238, EC 2.3.1.9). Catalysed by acetyl-CoA C-acetyltransferase: MGAS10270_Spy0121, MGAS10270_Spy0433, atoB.
  Hexadecanoic acid => Palmitoyl-CoA. ATP + Hexadecanoic acid + CoA <=> AMP + Palmitoyl-CoA + Diphosphate (R01280, EC 6.2.1.3). Catalysed by long-chain-fatty-acid---CoA ligase: MGAS10270_Spy0434.
  Hexadecanoyl-[acp] => 3-Oxostearoyl-[acp]. Hexadecanoyl-[acp] + Malonyl-[acyl-carrier protein] <=> 3-Oxostearoyl-[acp] + Acyl-carrier protein + CO2 (R07762, EC 2.3.1.179). Catalysed by 3-oxoacyl-[acyl-carrier-protein] synthase II: fabF.
  3-Oxostearoyl-[acp] => (3R)-3-Hydroxyoctadecanoyl-[acyl-carrier protein]. 3-Oxostearoyl-[acp] + NADPH + H+ <=> (3R)-3-Hydroxyoctadecanoyl-[acyl-carrier protein] + NADP+ (R07763, EC 1.1.1.100). Catalysed by 3-oxoacyl-[acyl-carrier protein] reductase: MGAS10270_Spy0362, MGAS10270_Spy1558.
  (3R)-3-Hydroxyoctadecanoyl-[acyl-carrier protein] => (2E)-Octadecenoyl-[acp]. (3R)-3-Hydroxyoctadecanoyl-[acyl-carrier protein] <=> (2E)-Octadecenoyl-[acp] + H2O (R07764, EC 2.3.1.-, 4.2.1.-). Catalysed by 3-hydroxyacyl-[acyl-carrier-protein] dehydratase: fabZ.
  (2E)-Octadecenoyl-[acp] => Octadecanoyl-[acyl-carrier protein]. (2E)-Octadecenoyl-[acp] + NADH + H+ <=> Octadecanoyl-[acyl-carrier protein] + NAD+ (R07765, EC 1.3.1.9). Catalysed by enoyl-[acyl-carrier protein] reductase II: fabK.

Modules complete in this genome:
  beta-Oxidation, acyl-CoA synthesis (M00086)
  Fatty acid biosynthesis, initiation (M00082)
  Fatty acid biosynthesis, elongation (M00083)
